382_genome (pavan-kumar-s/community_modelling): bile acids epimerization
Organism: an organism or community that the file does not name
8 reactions and 2 genes.

1. 3alpha,7alpha,12alpha-Trihydroxy-5beta-cholanate:NAD+ 7-oxidoreductase, EC 1.1.1.159
   NAD + Cholate -> H+ + NADH + 3alpha,12alpha-Dihydroxy-7-oxo-5beta-cholanate  (cytosol)
   Genes: NODE_1_191003_190239
   KEGG R02792; MetaNetX MNXR107726

2. 3beta-hydroxysteroid dehydrogenase, EC 1.1.1.391
   H+ + NADH + (5beta,7alpha,12alpha)-7,12-dihydroxy-3-oxocholan-24-oate <-> NAD + (3beta,5beta,7alpha,12alpha)-3,7,12-trihydroxycholan-24-oate  (cytosol)
   Genes: NODE_1_3610184_3609336

3. 3beta-hydroxycholanate 3-dehydrogenase (NAD+) forming isoLCA, EC 1.1.1.391
   NAD + Isolithocholate <-> H+ + NADH + 3-Oxo-5beta-cholanate  (cytosol)
   Genes: NODE_1_3610184_3609336

4. chenodeoxycholate dehydrogenase chenodeoxycholate dehydrogenase, EC 1.1.1.159
   NAD + Chenodiol -> H+ + NADH + (3alpha,5beta)-3-hydroxy-7-oxocholan-24-oate  (cytosol)
   Genes: NODE_1_191003_190239

5. 3beta-hydroxycholanate 3-dehydrogenase (NAD+) forming isoDCA, EC 1.1.1.391
   NAD + 3beta,12alpha-dihydroxy-5beta-cholan-24-oate <-> H+ + NADH + (5beta,12alpha)-12-hydroxy-3-oxocholan-24-oate  (cytosol)
   Genes: NODE_1_3610184_3609336

6. 7-alpha hydroxysteroid dehydrogenase, NAD+ dependent, cholate specific, EC 1.1.1.159
   NAD [cytosol] + Cholate [extracellular space] -> H+ [cytosol] + NADH [cytosol] + 3alpha,12alpha-Dihydroxy-7-oxo-5beta-cholanate [extracellular space]
   Genes: NODE_1_191003_190239

7. 3-beta hydroxysteroid dehydrogenase, NAD+ dependent, EC 1.1.1.391
   H+ [cytosol] + NADH [cytosol] + (5beta,7alpha,12alpha)-7,12-dihydroxy-3-oxocholan-24-oate [extracellular space] <-> NAD [cytosol] + (3beta,5beta,7alpha,12alpha)-3,7,12-trihydroxycholan-24-oate [extracellular space]
   Genes: NODE_1_3610184_3609336

8. 7-alpha hydroxysteroid dehydrogenase, NAD+ dependent, EC 1.1.1.159
   NAD [cytosol] + Chenodiol [extracellular space] -> H+ [cytosol] + NADH [cytosol] + (3alpha,5beta)-3-hydroxy-7-oxocholan-24-oate [extracellular space]
   Genes: NODE_1_191003_190239

Genes: NODE_1_191003_190239, NODE_1_3610184_3609336